One subsystem of AGORA2 Yersinia enterocolitica FORC 002, a genome-scale metabolic model of Yersinia enterocolitica FORC 002, version 2.01: 23 reactions and 19 genes.

1. Carbamoyl-Phosphate Synthase (Glutamine-Hydrolysing), EC 6.3.5.5
   2 ATP + L-glutamine + H2O + Bicarbonate → 2 ADP + Carbamoyl phosphate + L-glutamate + 2 H+ + phosphate  (cytosol)
   Genes: Yersinia_enterocolitica_FORC_002__.RAST.CDS.668 and Yersinia_enterocolitica_FORC_002__.RAST.CDS.667

2. aspartate carbamoyltransferase, EC 2.1.3.2
   L-aspartate + Carbamoyl phosphate → N-Carbamoyl-L-aspartate + H+ + phosphate  (cytosol)
   Genes: Yersinia_enterocolitica_FORC_002__.RAST.CDS.3939 or Yersinia_enterocolitica_FORC_002__.RAST.CDS.3940

3. Dihydroorotase, EC 3.5.2.3
   (S)-dihydroorotate + H2O ⇌ N-Carbamoyl-L-aspartate + H+  (cytosol)
   Genes: Yersinia_enterocolitica_FORC_002__.RAST.CDS.2638

4. CTP Synthase (Glutamine), EC 6.3.4.2
   ATP + L-glutamine + H2O + UTP → ADP + CTP + L-glutamate + 2 H+ + phosphate  (cytosol)
   Genes: Yersinia_enterocolitica_FORC_002__.RAST.CDS.797

5. dihydoorotic acid dehydrogenase (quinone8), EC 1.3.5.2
   (S)-dihydroorotate + Ubiquinone-8 → Orotate + Ubiquinol-8  (cytosol)
   Genes: Yersinia_enterocolitica_FORC_002__.RAST.CDS.2703

6. Orotidine-5-phosphate pyrophosphate phosphoribosyltransferase, EC 2.4.2.10
   Orotate + 5-Phospho-alpha-D-ribose 1-diphosphate → Orotidine 5-phosphate + Diphosphate  (cytosol)
   Genes: Yersinia_enterocolitica_FORC_002__.RAST.CDS.55

7. Orotidine-5-Phosphate Decarboxylase, EC 4.1.1.23
   H+ + Orotidine 5-phosphate → CO2 + UMP  (cytosol)
   Genes: Yersinia_enterocolitica_FORC_002__.RAST.CDS.2254

8. dihydroorotic acid (menaquinone-8), EC 1.3.5.2
   (S)-dihydroorotate + Menaquinone 8 → Menaquinol 8 + Orotate  (cytosol)
   Genes: Yersinia_enterocolitica_FORC_002__.RAST.CDS.2703

9. Uridine Kinase (ATP:Uridine), EC 2.7.1.213, 2.7.1.48
   ATP + Uridine → ADP + H+ + UMP  (cytosol)
   Genes: Yersinia_enterocolitica_FORC_002__.RAST.CDS.1433

10. cytidine kinase (dCTP:Cytidine), EC 2.7.1.48
   Cytidine + dCTP → CMP + dCDP + H+  (cytosol)
   Genes: Yersinia_enterocolitica_FORC_002__.RAST.CDS.1433

11. cytidine kinase (dUTP:Cytidine), EC 2.7.1.48
   Cytidine + dUTP → CMP + dUDP + H+  (cytosol)
   Genes: Yersinia_enterocolitica_FORC_002__.RAST.CDS.1433

12. cytidine kinase (dATP:Cytidine), EC 2.7.1.48
   Cytidine + dATP → CMP + dADP + H+  (cytosol)
   Genes: Yersinia_enterocolitica_FORC_002__.RAST.CDS.1433

13. cytidine kinase (dGTP:Cytidine), EC 2.7.1.48
   Cytidine + dGTP → CMP + dGDP + H+  (cytosol)
   Genes: Yersinia_enterocolitica_FORC_002__.RAST.CDS.1433

14. cytidine kinase (dTTP:Cytidine), EC 2.7.1.48
   Cytidine + dTTP → CMP + dTDP + H+  (cytosol)
   Genes: Yersinia_enterocolitica_FORC_002__.RAST.CDS.1433

15. uridine kinase (GTP:Uridine), EC 2.7.1.48
   GTP + Uridine → GDP + H+ + UMP  (cytosol)
   Genes: Yersinia_enterocolitica_FORC_002__.RAST.CDS.1433

16. uridine kinase (ITP:Uridine), EC 2.7.1.48
   ITP(3-) + Uridine → H+ + IDP(3-) + UMP  (cytosol)
   Genes: Yersinia_enterocolitica_FORC_002__.RAST.CDS.1433

17. uridine kinase (UTP:Uridine), EC 2.7.1.48
   Uridine + UTP → H+ + UDP + UMP  (cytosol)
   Genes: Yersinia_enterocolitica_FORC_002__.RAST.CDS.1433

18. uridine kinase (dCTP:Uridine), EC 2.7.1.48
   dCTP + Uridine → dCDP + H+ + UMP  (cytosol)
   Genes: Yersinia_enterocolitica_FORC_002__.RAST.CDS.1433

19. uridine kinase (dUTP:Uridine), EC 2.7.1.48
   dUTP + Uridine → dUDP + H+ + UMP  (cytosol)
   Genes: Yersinia_enterocolitica_FORC_002__.RAST.CDS.1433

20. uridine kinase (dATP:Uridine), EC 2.7.1.48
   dATP + Uridine → dADP + H+ + UMP  (cytosol)
   Genes: Yersinia_enterocolitica_FORC_002__.RAST.CDS.1433

21. uridine kinase (dGTP:Uridine), EC 2.7.1.48
   dGTP + Uridine → dGDP + H+ + UMP  (cytosol)
   Genes: Yersinia_enterocolitica_FORC_002__.RAST.CDS.1433

22. uridine kinase (dTTP:Uridine), EC 2.7.1.48
   dTTP + Uridine → dTDP + H+ + UMP  (cytosol)
   Genes: Yersinia_enterocolitica_FORC_002__.RAST.CDS.1433

23. yUMP synthetase, EC 4.2.1.70
   alpha-D-Ribose 5-phosphate + uracil ⇌ H2O + Pseudouridine 5-phosphate  (cytosol)
   Genes: (Yersinia_enterocolitica_FORC_002__.RAST.CDS.2961 and Yersinia_enterocolitica_FORC_002__.RAST.CDS.476) or ((Yersinia_enterocolitica_FORC_002__.RAST.CDS.1621 or Yersinia_enterocolitica_FORC_002__.RAST.CDS.680) and Yersinia_enterocolitica_FORC_002__.RAST.CDS.2844 and Yersinia_enterocolitica_FORC_002__.RAST.CDS.943 and Yersinia_enterocolitica_FORC_002__.RAST.CDS.2287 and Yersinia_enterocolitica_FORC_002__.RAST.CDS.2635 and Yersinia_enterocolitica_FORC_002__.RAST.CDS.2591)

Subsystem: Pyrimidine synthesis